glycolysis III (from glucose) in [Clostridium] innocuum
Subsystem of Clostridium_innocuum_HFG2 (aitorres2/Analysis-of-Metabolic-Interactions-in-a-Synthetic-Consortium-Including-Butyrogenic-Gut-Microbes), a genome-scale metabolic model of [Clostridium] innocuum. It holds 42 reactions and 12 genes.

1. ATP:D-glucose 6-phosphotransferase, EC 2.7.1.1, 2.7.1.2
   D-Glucose + ATP → H+ + ADP + D-glucose-6-phosphate  (cytosol)

2. D-glucose-6-phosphate aldose-ketose-isomerase, EC 5.3.1.9
   D-glucose-6-phosphate ⇌ D-fructose-6-phosphate  (cytosol)
   Genes: contig_4_163804_162539

3. ATP:D-fructose-6-phosphate 1-phosphotransferase, EC 2.7.1.11
   ATP + D-fructose-6-phosphate → H+ + ADP + D-fructose-1,6-bisphosphate  (cytosol)
   Genes: contig_36_77824_76868

4. D-fructose-1,6-bisphosphate D-glyceraldehyde-3-phosphate-lyase (glycerone-phosphate-forming), EC 4.1.2.13, 4.1.2.7
   D-fructose-1,6-bisphosphate ⇌ Glycerone-phosphate + Glyceraldehyde3-phosphate  (cytosol)
   Genes: contig_19_170233_169370 or contig_5_70336_69455

5. D-glyceraldehyde-3-phosphate aldose-ketose-isomerase, EC 5.3.1.1
   Glyceraldehyde3-phosphate ⇌ Glycerone-phosphate  (cytosol)
   Genes: contig_20_12102_11371

6. Sedoheptulose 1,7-bisphosphate D-glyceraldehyde-3-phosphate-lyase, EC 4.1.2.13, 4.1.2.7
   Sedoheptulose 1,7-bisphosphate ⇌ Glycerone-phosphate + D-Erythrose4-phosphate  (cytosol)
   Genes: contig_19_170233_169370 or contig_5_70336_69455

7. D-Fructose 1-phosphate D-glyceraldehyde-3-phosphate-lyase, EC 4.1.2.13, 4.1.2.7
   D-fructose-1-phosphate ⇌ Glycerone-phosphate + D-Glyceraldehyde  (cytosol)
   Genes: contig_19_170233_169370 or contig_5_70336_69455

8. beta-D-fructose-1,6-bisphosphate D-glyceraldehyde-3-phosphate-lyase (glycerone-phosphate-forming), EC 4.1.2.13, 4.1.2.7
   1,6-di-O-phosphonato-beta-D-fructofuranose ⇌ Glycerone-phosphate + Glyceraldehyde3-phosphate  (cytosol)
   Genes: contig_19_170233_169370 or contig_5_70336_69455

9. D-Glyceraldehyde-3-phosphate:NAD+ oxidoreductase(phosphorylating), EC 1.2.1.12
   Phosphate + NAD + Glyceraldehyde3-phosphate ⇌ H+ + NADH + 1,3-Bisphospho-D-glycerate  (cytosol)
   Genes: contig_53_297218_296208

10. ATP:3-phospho-D-glycerate 1-phosphotransferase, EC 2.7.2.3
   ATP + 3-Phosphoglycerate ⇌ ADP + 1,3-Bisphospho-D-glycerate  (cytosol)
   Genes: contig_20_13302_12133

11. CTP:D-fructose-6-phosphate 1-phosphotransferase, EC 2.7.1.11
   CTP + D-fructose-6-phosphate → H+ + CDP + D-fructose-1,6-bisphosphate  (cytosol)
   Genes: contig_36_77824_76868

12. CTP:pyruvate 2-O-phosphotransferase, EC 2.7.1.40
   H+ + Phosphoenolpyruvate + CDP → Pyruvate + CTP  (cytosol)
   Genes: contig_36_76800_75406

13. CTP:Sedoheptulose 7-phosphate 1-phosphotransferase, EC 2.7.1.11
   CTP + Sedoheptulose7-phosphate → H+ + CDP + Sedoheptulose 1,7-bisphosphate  (cytosol)
   Genes: contig_36_77824_76868

14. CTP:D-Tagatose 6-phosphate 1-phosphotransferase, EC 2.7.1.11
   CTP + D-Tagatose 6-phosphate → H+ + CDP + D-Tagatose 1,6-biphosphate  (cytosol)
   Genes: contig_36_77824_76868

15. CTP:D-fructose-6-phosphate 1-phosphotransferase, EC 2.7.1.11
   CTP + 6-O-phosphonato-beta-D-fructofuranose → H+ + CDP + 1,6-di-O-phosphonato-beta-D-fructofuranose  (cytosol)
   Genes: contig_36_77824_76868

16. UTP:D-fructose-6-phosphate 1-phosphotransferase, EC 2.7.1.11
   UTP + D-fructose-6-phosphate → H+ + UDP + D-fructose-1,6-bisphosphate  (cytosol)
   Genes: contig_36_77824_76868

17. ITP:D-fructose-6-phosphate 1-phosphotransferase, EC 2.7.1.11
   ITP + D-fructose-6-phosphate → H+ + IDP + D-fructose-1,6-bisphosphate  (cytosol)
   Genes: contig_36_77824_76868

18. ITP:pyruvate 2-O-phosphotransferase, EC 2.7.1.40
   H+ + Phosphoenolpyruvate + IDP → Pyruvate + ITP  (cytosol)
   Genes: contig_36_76800_75406

19. ITP:Sedoheptulose 7-phosphate 1-phosphotransferase, EC 2.7.1.11
   ITP + Sedoheptulose7-phosphate → H+ + IDP + Sedoheptulose 1,7-bisphosphate  (cytosol)
   Genes: contig_36_77824_76868

20. ITP:D-Tagatose 6-phosphate 1-phosphotransferase, EC 2.7.1.11
   ITP + D-Tagatose 6-phosphate → H+ + IDP + D-Tagatose 1,6-biphosphate  (cytosol)
   Genes: contig_36_77824_76868

21. ITP:D-fructose-6-phosphate 1-phosphotransferase, EC 2.7.1.11
   ITP + 6-O-phosphonato-beta-D-fructofuranose → H+ + IDP + 1,6-di-O-phosphonato-beta-D-fructofuranose  (cytosol)
   Genes: contig_36_77824_76868

22. beta-D-Glucose 6-phosphate ketol-isomerase, EC 5.3.1.9
   beta-D-Glucose 6-phosphate ⇌ D-fructose-6-phosphate  (cytosol)
   Genes: contig_4_163804_162539

23. alpha-D-Glucose 6-phosphate ketol-isomerase, EC 5.3.1.9
   D-glucose-6-phosphate ⇌ beta-D-Glucose 6-phosphate  (cytosol)
   Genes: contig_4_163804_162539

24. 2-phospho-D-glycerate hydro-lyase (phosphoenolpyruvate-forming), EC 4.2.1.11
   2-Phospho-D-glycerate ⇌ H2O + Phosphoenolpyruvate  (cytosol)
   Genes: contig_53_288863_287571

25. ATP:pyruvate 2-O-phosphotransferase, EC 2.7.1.40
   H+ + ADP + Phosphoenolpyruvate → Pyruvate + ATP  (cytosol)
   Genes: contig_36_76800_75406

26. GTP:pyruvate 2-O-phosphotransferase, EC 2.7.1.40
   H+ + Phosphoenolpyruvate + GDP → Pyruvate + GTP  (cytosol)
   Genes: contig_36_76800_75406

27. UTP:pyruvate 2-O-phosphotransferase, EC 2.7.1.40
   H+ + UDP + Phosphoenolpyruvate → Pyruvate + UTP  (cytosol)
   Genes: contig_36_76800_75406

28. UTP:Sedoheptulose 7-phosphate 1-phosphotransferase, EC 2.7.1.11
   UTP + Sedoheptulose7-phosphate → H+ + UDP + Sedoheptulose 1,7-bisphosphate  (cytosol)
   Genes: contig_36_77824_76868

29. UTP:D-Tagatose 6-phosphate 1-phosphotransferase, EC 2.7.1.11
   UTP + D-Tagatose 6-phosphate → H+ + UDP + D-Tagatose 1,6-biphosphate  (cytosol)
   Genes: contig_36_77824_76868

30. UTP:D-fructose-6-phosphate 1-phosphotransferase, EC 2.7.1.11
   UTP + 6-O-phosphonato-beta-D-fructofuranose → H+ + UDP + 1,6-di-O-phosphonato-beta-D-fructofuranose  (cytosol)
   Genes: contig_36_77824_76868

31. dATP:pyruvate 2-O-phosphotransferase, EC 2.7.1.40
   H+ + Phosphoenolpyruvate + dADP → Pyruvate + dATP  (cytosol)
   Genes: contig_36_76800_75406

32. dGTP:pyruvate 2-O-phosphotransferase, EC 2.7.1.40
   H+ + Phosphoenolpyruvate + dGDP → Pyruvate + dGTP  (cytosol)
   Genes: contig_36_76800_75406

33. NTP:pyruvate O2-phosphotransferase, EC 2.7.1.40
   H+ + Phosphoenolpyruvate + NDP → Pyruvate + NTP  (cytosol)
   Genes: contig_36_76800_75406

34. 2,3-bisphospho-D-glycerate 2-phosphohydrolase, EC 5.4.2.11, 3.1.3.13
   H2O + DPG → Phosphate + 2 H+ + 3-Phosphoglycerate  (cytosol)
   Genes: contig_4_122465_121722

35. 2-Phospho-D-glycerate 2,3-phosphomutase, EC 5.4.2.12
   2-Phospho-D-glycerate ⇌ 3-Phosphoglycerate  (cytosol)
   Genes: contig_4_122465_121722 or contig_43_267644_266067

36. ATP:beta-D-glucose 6-phosphotransferase, EC 2.7.1.1, 2.7.1.2
   beta-D-Glucose + ATP → H+ + ADP + beta-D-Glucose 6-phosphate  (cytosol)

37. ATP:Sedoheptulose 7-phosphate 1-phosphotransferase, EC 2.7.1.11
   ATP + Sedoheptulose7-phosphate → H+ + ADP + Sedoheptulose 1,7-bisphosphate  (cytosol)
   Genes: contig_36_77824_76868

38. ATP:D-tagatose-6-phosphate 1-phosphotransferase, EC 2.7.1.11
   ATP + D-Tagatose 6-phosphate → H+ + ADP + D-Tagatose 1,6-biphosphate  (cytosol)
   Genes: contig_36_77824_76868 or contig_53_42701_41799

39. 3-Phospho-D-erythronate hydro-lyase, EC 4.2.1.11
   3-Phospho-D-erythronate ⇌ H2O + Phosphoenol-4-deoxy-3-tetrulosonate  (cytosol)
   Genes: contig_53_288863_287571

40. ATP:alpha-D-glucose 6-phosphotransferase, EC 2.7.1.1, 2.7.1.2
   ATP + ALPHA-D-GLUCOSE → H+ + ADP + 6-O-phosphonato-alpha-D-glucopyranose  (cytosol)

41. alpha-D-Glucose 6-phosphate ketol-isomerase, EC 5.3.1.9
   6-O-phosphonato-alpha-D-glucopyranose ⇌ 6-O-phosphonato-beta-D-fructofuranose  (cytosol)
   Genes: contig_4_163804_162539

42. ATP:D-fructose-6-phosphate 1-phosphotransferase, EC 2.7.1.11
   ATP + 6-O-phosphonato-beta-D-fructofuranose → H+ + ADP + 1,6-di-O-phosphonato-beta-D-fructofuranose  (cytosol)
   Genes: contig_36_77824_76868

Genes: contig_36_76800_75406, contig_53_288863_287571, contig_36_77824_76868, contig_4_163804_162539, contig_20_12102_11371, contig_53_297218_296208, contig_19_170233_169370, contig_5_70336_69455, contig_20_13302_12133, contig_4_122465_121722, contig_43_267644_266067, contig_53_42701_41799